Fatty acid elongation in Microcystis aeruginosa TAIHU98
Subsystem of Microcystis_aeruginosa_TAIHU98_net_KBase_model (jackmeersman/ComputationalBiologyResearch), a genome-scale metabolic model of Microcystis aeruginosa TAIHU98. It holds 7 reactions and 2 genes.
The model file names no subsystems; reactions are grouped by the subsystem or pathway that their identifiers have in BiGG, VMH, KEGG or MetaCyc, so a group may be only a fragment of its pathway.

reaction | equation | compartment | EC | gene rule | PMID
rxn03248_c0: Hexanoyl-CoA:acetyl-CoA C-acyltransferase | Acetyl-CoA + Hexanoyl-CoA ⇌ CoA + 3-Oxooctanoyl-CoA | cytosol_0 | 2.3.1.16 | kb|g.24499.CDS.3030 | -
rxn02680_c0: Octanoyl-CoA:acetyl-CoA C-acyltransferase | Acetyl-CoA + Octanoyl-CoA ⇌ CoA + 3-Oxodecanoyl-CoA | cytosol_0 | 2.3.1.16 | kb|g.24499.CDS.3030 | -
rxn02804_c0: myristoyl-CoA:acetylCoA C-myristoyltransferase | Acetyl-CoA + Myristoyl-CoA ⇌ CoA + 3-Oxopalmitoyl-CoA | cytosol_0 | 2.3.1.155, 2.3.1.16 | kb|g.24499.CDS.3030 | -
rxn03243_c0: Decanoyl-CoA:acetyl-CoA C-acyltransferase | Acetyl-CoA + Decanoyl-CoA ⇌ CoA + 3-Oxododecanoyl-CoA | cytosol_0 | 2.3.1.16 | kb|g.24499.CDS.3030 | -
rxn00874_c0: butanoyl CoA acetyl CoA C butanoyltransferase | Acetyl-CoA + Butyryl-CoA ⇌ CoA + 3-Oxohexanoyl-CoA | cytosol_0 | 2.3.1.16, 2.3.1.9 | ((kb|g.24499.CDS.3030)) or ((kb|g.24499.CDS.3030)) | -
rxn06038_c0: (3R)-3-Hydroxyacyl-CoA:NADP+ oxidoreductase | NADP + (R)-3-Hydroxyacyl-CoA ⇌ NADPH + H+ + 3-Oxoacyl-CoA | cytosol_0 | 1.1.1.330, 1.1.1.36 | kb|g.24499.CDS.3393 | -
rxn06510_c0: Lauroyl-CoA:acetyl-CoA C-acyltransferase | Acetyl-CoA + Lauroyl-CoA ⇌ CoA + 3-Oxotetradecanoyl-CoA | cytosol_0 | 2.3.1.16 | kb|g.24499.CDS.3030 | -

Genes: kb|g.24499.CDS.3030, kb|g.24499.CDS.3393